Transport, Inner Membrane in Halomonas elongata (part 2 of 2)
Subsystem of Halomonas_elongata_ModelV3 (EnuhBlaise/Halomonas-elongata-Genome-Scale-Model), a genome-scale metabolic model of Halomonas elongata. It holds 227 reactions and 177 genes.
The model file names no subsystems; reactions are grouped by the subsystem or pathway that their identifiers have in BiGG, VMH, KEGG or MetaCyc, so a group may be only a fragment of its pathway.

124. Maltotriose transport via ABC system (periplasm), EC 3.6.3
   ATP [cytosol] + H2O [cytosol] + Maltotriose [periplasm] → ADP [cytosol] + H+ [cytosol] + Maltotriose [cytosol] + Phosphate [cytosol]
   Genes: (fig_6666666_879901_peg_2642 and fig_6666666_879901_peg_2647) or (fig_6666666_879901_peg_2642 and fig_6666666_879901_peg_2643 and fig_6666666_879901_peg_2644 and fig_6666666_879901_peg_2647)

125. Maltotetraose transport via ABC system (periplasm), EC 3.6.3
   ATP [cytosol] + H2O [cytosol] + Maltotetraose [periplasm] → ADP [cytosol] + H+ [cytosol] + Maltotetraose [cytosol] + Phosphate [cytosol]
   Genes: (fig_6666666_879901_peg_2642 and fig_6666666_879901_peg_2647) or (fig_6666666_879901_peg_2642 and fig_6666666_879901_peg_2643 and fig_6666666_879901_peg_2644 and fig_6666666_879901_peg_2647)

126. D-mannose transport via PEP:Pyr PTS (periplasm)
   Phosphoenolpyruvate [cytosol] + D-Mannose [periplasm] → D-Mannose 6-phosphate [cytosol] + Pyruvate [cytosol]
   Genes: fig_6666666_879901_peg_1610

127. Melibiose transport in via antiport (periplasm)
   Melibiose [cytosol] + H+ [periplasm] → H+ [cytosol] + Melibiose [periplasm]
   Genes: fig_6666666_879901_peg_3161

128. Methanol reversible transport via diffusion (periplasm)
   Methanol [periplasm] ⇌ Methanol [cytosol]
   Genes: none (spontaneous)

129. L-methionine transport via ABC system (periplasm)
   ATP [cytosol] + H2O [cytosol] + L-Methionine [periplasm] → ADP [cytosol] + H+ [cytosol] + L-Methionine [cytosol] + Phosphate [cytosol]
   Genes: (fig_6666666_879901_peg_1049 and fig_6666666_879901_peg_1050) or (fig_6666666_879901_peg_1049 and fig_6666666_879901_peg_1051) or (fig_6666666_879901_peg_1049 and fig_6666666_879901_peg_1050 and fig_6666666_879901_peg_1051) or (fig_6666666_879901_peg_4069 and fig_6666666_879901_peg_4070 and fig_6666666_879901_peg_4071 and fig_6666666_879901_peg_4072)

130. Mannitol transport via PEP:Pyr PTS (periplasm)
   Phosphoenolpyruvate [cytosol] + D-Mannitol [periplasm] → D-Mannitol 1-phosphate [cytosol] + Pyruvate [cytosol]
   Genes: fig_6666666_879901_peg_1610

131. Manganese (Mn+2) transport in via proton symport (periplasm)
   H+ [periplasm] + Mn2+ [periplasm] → H+ [cytosol] + Mn2+ [cytosol]
   Genes: fig_6666666_879901_peg_783 and fig_6666666_879901_peg_785

132. Nicotinic acid uptake (periplasm)
   Nicotinate [periplasm] → Nicotinate [cytosol]

133. Nickel transport out via antiport (periplasm)
   Nickel [cytosol] + H+ [periplasm] + Potassium [periplasm] → H+ [cytosol] + Potassium [cytosol] + Nickel [periplasm]
   Genes: fig_6666666_879901_peg_2913 or (fig_6666666_879901_peg_1456 and fig_6666666_879901_peg_1699) or (fig_6666666_879901_peg_1456 and fig_6666666_879901_peg_1699 and fig_6666666_879901_peg_2913)

134. NMN transport via NMN glycohydrolase (periplasm), EC 3.2.2.14
   H2O [cytosol] + NMN [periplasm] → H+ [cytosol] + Nicotinamide [cytosol] + Alpha-D-Ribose 5-phosphate [cytosol]

135. Nitrate transport via ABC system (periplasm), EC 3.6.3.26
   ATP [cytosol] + H2O [cytosol] + Nitrate [periplasm] → ADP [cytosol] + H+ [cytosol] + Nitrate [cytosol] + Phosphate [cytosol]
   Genes: fig_6666666_879901_peg_2115

136. Nitrate transport in via proton symport (periplasm)
   H+ [periplasm] + Nitrate [periplasm] → H+ [cytosol] + Nitrate [cytosol]
   Genes: fig_6666666_879901_peg_3827

137. Oxaloacetate transport via proton symport 2 H  periplasm
   2 H+ [periplasm] + Oxaloacetate [periplasm] → 2 H+ [cytosol] + Oxaloacetate [cytosol]
   Genes: fig_6666666_879901_peg_1130

138. Ornithine transport via ABC system (periplasm), EC 3.6.3.21
   ATP [cytosol] + H2O [cytosol] + Ornithine [periplasm] → ADP [cytosol] + H+ [cytosol] + Ornithine [cytosol] + Phosphate [cytosol]
   Genes: (fig_6666666_879901_peg_1216 and fig_6666666_879901_peg_1217) or (fig_6666666_879901_peg_1216 and fig_6666666_879901_peg_1482) or (fig_6666666_879901_peg_1216 and fig_6666666_879901_peg_1217 and fig_6666666_879901_peg_1482) or (fig_6666666_879901_peg_1216 and fig_6666666_879901_peg_1217 and fig_6666666_879901_peg_1218 and fig_6666666_879901_peg_1219)

139. Orotate transport via proton symport (2 H) (periplasm)
   2 H+ [periplasm] + Orotate [periplasm] → 2 H+ [cytosol] + Orotate [cytosol]
   Genes: fig_6666666_879901_peg_1130

140. Oxalate:Formate antiporter (periplasm)
   Formate [cytosol] + Oxalate [periplasm] ⇌ Oxalate [cytosol] + Formate [periplasm]
   Genes: fig_6666666_879901_peg_2972

141. Phosphatidate transport via ABC system (n-C12:0, periplasm)
   ATP [cytosol] + H2O [cytosol] + 1,2-didodecanoyl-sn-glycerol 3-phosphate [cytosol] → ADP [cytosol] + H+ [cytosol] + Phosphate [cytosol] + 1,2-didodecanoyl-sn-glycerol 3-phosphate [periplasm]
   Genes: fig_6666666_879901_peg_2050

142. Phosphatidate transport via ABC system (n-C14:0, periplasm)
   ATP [cytosol] + H2O [cytosol] + 1,2-ditetradecanoyl-sn-glycerol 3-phosphate [cytosol] → ADP [cytosol] + H+ [cytosol] + Phosphate [cytosol] + 1,2-ditetradecanoyl-sn-glycerol 3-phosphate [periplasm]
   Genes: fig_6666666_879901_peg_2050

143. Phosphatidate transport via ABC system (n-C14:1, periplasm)
   ATP [cytosol] + H2O [cytosol] + 1,2-ditetradec-7-enoyl-sn-glycerol 3-phosphate [cytosol] → ADP [cytosol] + H+ [cytosol] + Phosphate [cytosol] + 1,2-ditetradec-7-enoyl-sn-glycerol 3-phosphate [periplasm]
   Genes: fig_6666666_879901_peg_2050

144. Phosphatidate transport via ABC system (n-C16:0, periplasm)
   ATP [cytosol] + H2O [cytosol] + 1,2-dihexadecanoyl-sn-glycerol 3-phosphate [cytosol] → ADP [cytosol] + H+ [cytosol] + Phosphate [cytosol] + 1,2-dihexadecanoyl-sn-glycerol 3-phosphate [periplasm]
   Genes: fig_6666666_879901_peg_2050

145. Phosphatidate transport via ABC system (n-C16:1, periplasm)
   ATP [cytosol] + H2O [cytosol] + 1,2-dihexadec-9-enoyl-sn-glycerol 3-phosphate [cytosol] → ADP [cytosol] + H+ [cytosol] + Phosphate [cytosol] + 1,2-dihexadec-9-enoyl-sn-glycerol 3-phosphate [periplasm]
   Genes: fig_6666666_879901_peg_2050

146. Phosphatidate transport via ABC system (n-C18:0, periplasm)
   ATP [cytosol] + H2O [cytosol] + 1,2-dioctadecanoyl-sn-glycerol 3-phosphate [cytosol] → ADP [cytosol] + H+ [cytosol] + Phosphate [cytosol] + 1,2-dioctadecanoyl-sn-glycerol 3-phosphate [periplasm]
   Genes: fig_6666666_879901_peg_2050

147. Phosphatidate transport via ABC system (n-C18:1, periplasm)
   ATP [cytosol] + H2O [cytosol] + 1,2-dioctadec-11-enoyl-sn-glycerol 3-phosphate [cytosol] → ADP [cytosol] + H+ [cytosol] + Phosphate [cytosol] + 1,2-dioctadec-11-enoyl-sn-glycerol 3-phosphate [periplasm]
   Genes: fig_6666666_879901_peg_2050

148. Phenylacetic acid transport via sodium symport MSF
   Sodium [periplasm] + Phenylacetic acid [periplasm] ⇌ Sodium [cytosol] + Phenylacetic acid [cytosol]

149. Phosphatidylethanolamine transport via ABC system (n-C12:0, periplasm)
   ATP [cytosol] + H2O [cytosol] + Phosphatidylethanolamine (didodecanoyl, n-C12:0) [cytosol] → ADP [cytosol] + H+ [cytosol] + Phosphate [cytosol] + Phosphatidylethanolamine (didodecanoyl, n-C12:0) [periplasm]
   Genes: fig_6666666_879901_peg_1955 or fig_6666666_879901_peg_2050

150. Phosphatidylethanolamine transport via ABC system (n-C14:0, periplasm)
   ATP [cytosol] + H2O [cytosol] + Phosphatidylethanolamine (ditetradecanoyl, n-C14:0) [cytosol] → ADP [cytosol] + H+ [cytosol] + Phosphate [cytosol] + Phosphatidylethanolamine (ditetradecanoyl, n-C14:0) [periplasm]
   Genes: fig_6666666_879901_peg_2050

151. Phosphatidylethanolamine transport via ABC system (n-C14:1, periplasm)
   ATP [cytosol] + H2O [cytosol] + Phosphatidylethanolamine (ditetradec-7-enoyl, n-C14:1) [cytosol] → ADP [cytosol] + H+ [cytosol] + Phosphate [cytosol] + Phosphatidylethanolamine (ditetradec-7-enoyl, n-C14:1) [periplasm]
   Genes: fig_6666666_879901_peg_2050

152. Phosphatidylethanolamine transport via ABC system (n-C16:0, periplasm)
   ATP [cytosol] + H2O [cytosol] + Phosphatidylethanolamine (dihexadecanoyl, n-C16:0) [cytosol] → ADP [cytosol] + H+ [cytosol] + Phosphate [cytosol] + Phosphatidylethanolamine (dihexadecanoyl, n-C16:0) [periplasm]
   Genes: fig_6666666_879901_peg_1955 or fig_6666666_879901_peg_2050

153. Phosphatidylethanolamine transport via ABC system (n-C16:1, periplasm)
   ATP [cytosol] + H2O [cytosol] + Phosphatidylethanolamine (dihexadec-9enoyl, n-C16:1) [cytosol] → ADP [cytosol] + H+ [cytosol] + Phosphate [cytosol] + Phosphatidylethanolamine (dihexadec-9enoyl, n-C16:1) [periplasm]
   Genes: fig_6666666_879901_peg_1955 or fig_6666666_879901_peg_2050

154. Phosphatidylethanolamine transport via ABC system (n-C18:0, periplasm)
   ATP [cytosol] + H2O [cytosol] + Phosphatidylethanolamine (dioctadecanoyl, n-C18:0) [cytosol] → ADP [cytosol] + H+ [cytosol] + Phosphate [cytosol] + Phosphatidylethanolamine (dioctadecanoyl, n-C18:0) [periplasm]
   Genes: fig_6666666_879901_peg_1955 or fig_6666666_879901_peg_2050

155. Phosphatidylethanolamine transport via ABC system (n-C18:1, periplasm)
   ATP [cytosol] + H2O [cytosol] + Phosphatidylethanolamine (dioctadec-11-enoyl, n-C18:1) [cytosol] → ADP [cytosol] + H+ [cytosol] + Phosphate [cytosol] + Phosphatidylethanolamine (dioctadec-11-enoyl, n-C18:1) [periplasm]
   Genes: fig_6666666_879901_peg_1955 or fig_6666666_879901_peg_2050

156. Phosphatidylglycerol transport via ABC system (n-C12:0, periplasm)
   ATP [cytosol] + H2O [cytosol] + Phosphatidylglycerol (didodecanoyl, n-C12:0) [cytosol] → ADP [cytosol] + H+ [cytosol] + Phosphate [cytosol] + Phosphatidylglycerol (didodecanoyl, n-C12:0) [periplasm]
   Genes: fig_6666666_879901_peg_2050

157. Phosphatidylglycerol transport via ABC system (n-C14:0, periplasm)
   ATP [cytosol] + H2O [cytosol] + Phosphatidylglycerol (ditetradecanoyl, n-C14:0) [cytosol] → ADP [cytosol] + H+ [cytosol] + Phosphate [cytosol] + Phosphatidylglycerol (ditetradecanoyl, n-C14:0) [periplasm]
   Genes: fig_6666666_879901_peg_2050

158. Phosphatidylglycerol transport via ABC system (n-C14:1, periplasm)
   ATP [cytosol] + H2O [cytosol] + Phosphatidylglycerol (ditetradec-7-enoyl, n-C14:1) [cytosol] → ADP [cytosol] + H+ [cytosol] + Phosphate [cytosol] + Phosphatidylglycerol (ditetradec-7-enoyl, n-C14:1) [periplasm]
   Genes: fig_6666666_879901_peg_2050

159. Phosphatidylglycerol transport via ABC system (n-C16:0, periplasm)
   ATP [cytosol] + H2O [cytosol] + Phosphatidylglycerol (dihexadecanoyl, n-C16:0) [cytosol] → ADP [cytosol] + H+ [cytosol] + Phosphate [cytosol] + Phosphatidylglycerol (dihexadecanoyl, n-C16:0) [periplasm]
   Genes: fig_6666666_879901_peg_2050

160. Phosphatidylglycerol transport via ABC system (n-C16:1, periplasm)
   ATP [cytosol] + H2O [cytosol] + Phosphatidylglycerol (dihexadec-9-enoyl, n-C16:1) [cytosol] → ADP [cytosol] + H+ [cytosol] + Phosphate [cytosol] + Phosphatidylglycerol (dihexadec-9-enoyl, n-C16:1) [periplasm]
   Genes: fig_6666666_879901_peg_2050

161. Phosphatidylglycerol transport via ABC system (n-C18:0, periplasm)
   ATP [cytosol] + H2O [cytosol] + Phosphatidylglycerol (dioctadecanoyl, n-C18:0) [cytosol] → ADP [cytosol] + H+ [cytosol] + Phosphate [cytosol] + Phosphatidylglycerol (dioctadecanoyl, n-C18:0) [periplasm]
   Genes: fig_6666666_879901_peg_2050

162. Phosphatidylglycerol transport via ABC system (n-C18:1, periplasm)
   ATP [cytosol] + H2O [cytosol] + Phosphatidylglycerol (dioctadec-11-enoyl, n-C18:1) [cytosol] → ADP [cytosol] + H+ [cytosol] + Phosphate [cytosol] + Phosphatidylglycerol (dioctadec-11-enoyl, n-C18:1) [periplasm]
   Genes: fig_6666666_879901_peg_2050

163. Phosphatidylglycerophosphate transport via ABC system (n-C12:0, periplasm)
   ATP [cytosol] + H2O [cytosol] + Phosphatidylglycerophosphate (didodecanoyl, n-C12:0) [cytosol] → ADP [cytosol] + H+ [cytosol] + Phosphate [cytosol] + Phosphatidylglycerophosphate (didodecanoyl, n-C12:0) [periplasm]
   Genes: fig_6666666_879901_peg_1955 or fig_6666666_879901_peg_2050

164. Phosphatidylglycerophosphate transport via ABC system (n-C14:0, periplasm)
   ATP [cytosol] + H2O [cytosol] + Phosphatidylglycerophosphate (ditetradecanoyl, n-C14:0) [cytosol] → ADP [cytosol] + H+ [cytosol] + Phosphate [cytosol] + Phosphatidylglycerophosphate (ditetradecanoyl, n-C14:0) [periplasm]
   Genes: fig_6666666_879901_peg_2050

165. Phosphatidylglycerophosphate transport via ABC system (n-C14:1, periplasm)
   ATP [cytosol] + H2O [cytosol] + Phosphatidylglycerophosphate (ditetradec-7-enoyl, n-C14:1) [cytosol] → ADP [cytosol] + H+ [cytosol] + Phosphate [cytosol] + Phosphatidylglycerophosphate (ditetradec-7-enoyl, n-C14:1) [periplasm]
   Genes: fig_6666666_879901_peg_2050

166. Phosphatidylglycerophosphate transport via ABC system (n-C16:0, periplasm)
   ATP [cytosol] + H2O [cytosol] + Phosphatidylglycerophosphate (dihexadecanoyl, n-C16:0) [cytosol] → ADP [cytosol] + H+ [cytosol] + Phosphate [cytosol] + Phosphatidylglycerophosphate (dihexadecanoyl, n-C16:0) [periplasm]
   Genes: fig_6666666_879901_peg_1955 or fig_6666666_879901_peg_2050

167. Phosphatidylglycerophosphate transport via ABC system (n-C16:1, periplasm)
   ATP [cytosol] + H2O [cytosol] + Phosphatidylglycerophosphate (dihexadec-9-enoyl, n-C16:1) [cytosol] → ADP [cytosol] + H+ [cytosol] + Phosphate [cytosol] + Phosphatidylglycerophosphate (dihexadec-9-enoyl, n-C16:1) [periplasm]
   Genes: fig_6666666_879901_peg_1955 or fig_6666666_879901_peg_2050

168. Phosphatidylglycerophosphate transport via ABC system (n-C18:0, periplasm)
   ATP [cytosol] + H2O [cytosol] + Phosphatidylglycerophosphate (dioctadecanoyl, n-C18:0) [cytosol] → ADP [cytosol] + H+ [cytosol] + Phosphate [cytosol] + Phosphatidylglycerophosphate (dioctadecanoyl, n-C18:0) [periplasm]
   Genes: fig_6666666_879901_peg_1955 or fig_6666666_879901_peg_2050

169. Phosphatidylglycerophosphate transport via ABC system (n-C18:1, periplasm)
   ATP [cytosol] + H2O [cytosol] + Phosphatidylglycerophosphate (dioctadec-11-enoyl, n-C18:1) [cytosol] → ADP [cytosol] + H+ [cytosol] + Phosphate [cytosol] + Phosphatidylglycerophosphate (dioctadec-11-enoyl, n-C18:1) [periplasm]
   Genes: fig_6666666_879901_peg_1955 or fig_6666666_879901_peg_2050

170. Protoheme transport via ABC system (periplasm), EC 3.6.3.41
   ATP [cytosol] + H2O [cytosol] + Protoheme [cytosol] → ADP [cytosol] + H+ [cytosol] + Phosphate [cytosol] + Protoheme [periplasm]
   Genes: (fig_6666666_879901_peg_2599 and fig_6666666_879901_peg_2601) or (fig_6666666_879901_peg_2599 and fig_6666666_879901_peg_2603) or (fig_6666666_879901_peg_1403 and fig_6666666_879901_peg_1404 and fig_6666666_879901_peg_1405) or (fig_6666666_879901_peg_2599 and fig_6666666_879901_peg_2600 and fig_6666666_879901_peg_2601) or (fig_6666666_879901_peg_2599 and fig_6666666_879901_peg_2601 and fig_6666666_879901_peg_2603)

171. L-phenylalanine reversible transport via proton symport (periplasm)
   H+ [periplasm] + L-Phenylalanine [periplasm] ⇌ H+ [cytosol] + L-Phenylalanine [cytosol]
   Genes: fig_6666666_879901_peg_1083

172. Pantothenate sodium symporter (periplasm)
   Sodium [periplasm] + (R)-Pantothenate [periplasm] → Sodium [cytosol] + (R)-Pantothenate [cytosol]
   Genes: fig_6666666_879901_peg_2094 or fig_6666666_879901_peg_872

173. H+/Propionate symporter (periplasm)
   H+ [periplasm] + Propionate (n-C3:0) [periplasm] → H+ [cytosol] + Propionate (n-C3:0) [cytosol]
   Genes: fig_6666666_879901_peg_2787

174. Na+/Propionate symporter (periplasm)
   Sodium [periplasm] + Propionate (n-C3:0) [periplasm] → Sodium [cytosol] + Propionate (n-C3:0) [cytosol]
   Genes: fig_6666666_879901_peg_1250 or fig_6666666_879901_peg_2787

175. L-proline transport via ABC system (periplasm)
   ATP [cytosol] + H2O [cytosol] + L-Proline [periplasm] → ADP [cytosol] + H+ [cytosol] + Phosphate [cytosol] + L-Proline [cytosol]
   Genes: fig_6666666_879901_peg_18 or fig_6666666_879901_peg_1953 or (fig_6666666_879901_peg_1833 and fig_6666666_879901_peg_3734) or (fig_6666666_879901_peg_2543 and fig_6666666_879901_peg_2544 and fig_6666666_879901_peg_2545) or (fig_6666666_879901_peg_2543 and fig_6666666_879901_peg_2545 and fig_6666666_879901_peg_2546) or (fig_6666666_879901_peg_4069 and fig_6666666_879901_peg_4070 and fig_6666666_879901_peg_4071 and fig_6666666_879901_peg_4072) or (fig_6666666_879901_peg_805 and fig_6666666_879901_peg_806 and fig_6666666_879901_peg_807 and fig_6666666_879901_peg_808 and fig_6666666_879901_peg_809)

176. L-proline reversible transport via proton symport (periplasm)
   H+ [periplasm] + L-Proline [periplasm] ⇌ H+ [cytosol] + L-Proline [cytosol]
   Genes: fig_6666666_879901_peg_565

177. L-Prolinylglycine (Pro-Gly) transport via ABC system (periplasm)
   ATP [cytosol] + H2O [cytosol] + L-Prolinylglycine [periplasm] → ADP [cytosol] + H+ [cytosol] + Phosphate [cytosol] + L-Prolinylglycine [cytosol]
   Genes: (fig_6666666_879901_peg_1620 and fig_6666666_879901_peg_193 and fig_6666666_879901_peg_194 and fig_6666666_879901_peg_196) or (fig_6666666_879901_peg_1620 and fig_6666666_879901_peg_192 and fig_6666666_879901_peg_193 and fig_6666666_879901_peg_194 and fig_6666666_879901_peg_196)

178. Na+/Proline-L symporter (periplasm)
   Sodium [periplasm] + L-Proline [periplasm] → Sodium [cytosol] + L-Proline [cytosol]
   Genes: fig_6666666_879901_peg_1250 or fig_6666666_879901_peg_2094

179. Putrescine transport via ABC system (periplasm), EC 3.6.3.31
   ATP [cytosol] + H2O [cytosol] + Putrescine [periplasm] → ADP [cytosol] + H+ [cytosol] + Phosphate [cytosol] + Putrescine [cytosol]
   Genes: fig_6666666_879901_peg_3706 or (fig_6666666_879901_peg_1900 and fig_6666666_879901_peg_3688) or (fig_6666666_879901_peg_1900 and fig_6666666_879901_peg_3701) or (fig_6666666_879901_peg_2676 and fig_6666666_879901_peg_3701) or (fig_6666666_879901_peg_3701 and fig_6666666_879901_peg_3706) or (fig_6666666_879901_peg_2677 and fig_6666666_879901_peg_3706 and fig_6666666_879901_peg_990) or (fig_6666666_879901_peg_1899 and fig_6666666_879901_peg_3701 and fig_6666666_879901_peg_3705 and fig_6666666_879901_peg_3706)

180. Pyridoxamine import
   Pyridoxamine [periplasm] → Pyridoxamine [cytosol]

181. Pyridoxine import
   Pyridoxine [periplasm] → Pyridoxine [cytosol]

182. Pyruvate transport via sodium symport
   Sodium [periplasm] + Pyruvate [periplasm] → Sodium [cytosol] + Pyruvate [cytosol]
   Genes: fig_6666666_879901_peg_2787

183. D-ribose transport via ABC system (periplasm), EC 3.6.3.17
   ATP [cytosol] + H2O [cytosol] + D-Ribose [periplasm] → ADP [cytosol] + H+ [cytosol] + Phosphate [cytosol] + D-Ribose [cytosol]
   Genes: fig_6666666_879901_peg_1807 or fig_6666666_879901_peg_3967 or fig_6666666_879901_peg_3969 or (fig_6666666_879901_peg_1802 and fig_6666666_879901_peg_1807) or (fig_6666666_879901_peg_1802 and fig_6666666_879901_peg_1807 and fig_6666666_879901_peg_2949) or (fig_6666666_879901_peg_1806 and fig_6666666_879901_peg_1807 and fig_6666666_879901_peg_2948)

184. Salmochelin S4 transport via ABC system periplasm
   ATP [cytosol] + H2O [cytosol] + Salmochelin-S4 [cytosol] → ADP [cytosol] + H+ [cytosol] + Phosphate [cytosol] + Salmochelin-S4 [periplasm]
   Genes: fig_6666666_879901_peg_2050

185. Salicin transport via PEPPyr  periplasm
   Phosphoenolpyruvate [cytosol] + Salicin [periplasm] → Pyruvate [cytosol] + Salicin 6-phosphate [cytosol]
   Genes: fig_6666666_879901_peg_1931

186. L-serine via sodium symport (periplasm)
   Sodium [periplasm] + L-Serine [periplasm] → Sodium [cytosol] + L-Serine [cytosol]
   Genes: fig_6666666_879901_peg_2086

187. Sulfite transport via ABC system (periplasm)
   ATP [cytosol] + H2O [cytosol] + Sulfite [periplasm] → ADP [cytosol] + H+ [cytosol] + Phosphate [cytosol] + Sulfite [cytosol]
   Genes: fig_6666666_879901_peg_511 and fig_6666666_879901_peg_512

188. Sucrose transport via PEP:Pyr  (periplasm)
   Phosphoenolpyruvate [cytosol] + Sucrose [periplasm] → Pyruvate [cytosol] + Sucrose 6-phosphate [cytosol]
   Genes: fig_6666666_879901_peg_1610

189. T4HCINNM transport via diffusion  periplasm
   Trans 4 Hydroxycinnamate [periplasm] ⇌ Trans 4 Hydroxycinnamate [cytosol]

190. Taurine transport via ABC system (periplasm), EC 3.6.3.36
   ATP [cytosol] + H2O [cytosol] + Taurine [periplasm] → ADP [cytosol] + H+ [cytosol] + Phosphate [cytosol] + Taurine [cytosol]
   Genes: fig_6666666_879901_peg_17 or fig_6666666_879901_peg_2871

191. Thiamine transport via ABC system (periplasm)
   ATP [cytosol] + H2O [cytosol] + Thiamin [periplasm] → ADP [cytosol] + H+ [cytosol] + Phosphate [cytosol] + Thiamin [cytosol]
   Genes: fig_6666666_879901_peg_1900 or fig_6666666_879901_peg_2676 or fig_6666666_879901_peg_2700

192. Trehalose transport via PEP:Pyr PTS (periplasm), EC 2.7.1.69
   Phosphoenolpyruvate [cytosol] + Trehalose [periplasm] → Pyruvate [cytosol] + Alpha,alpha'-Trehalose 6-phosphate [cytosol]
   Genes: fig_6666666_879901_peg_1610

193. L-tryptophan reversible transport via proton symport (periplasm)
   H+ [periplasm] + L-Tryptophan [periplasm] ⇌ H+ [cytosol] + L-Tryptophan [cytosol]
   Genes: fig_6666666_879901_peg_1083

194. L-tyrosine reversible transport via proton symport (periplasm)
   H+ [periplasm] + L-Tyrosine [periplasm] ⇌ H+ [cytosol] + L-Tyrosine [cytosol]
   Genes: fig_6666666_879901_peg_1083

195. UHBZ1t LPAREN pp RPAREN
   H+ [periplasm] + 4-Hydroxybenzoate [periplasm] ⇌ 4-Hydroxybenzoate [cytosol] + H+ [cytosol]
   Genes: fig_6666666_879901_peg_3571

196. L-valine transport via ABC system (periplasm)
   ATP [cytosol] + H2O [cytosol] + L-Valine [periplasm] → ADP [cytosol] + H+ [cytosol] + Phosphate [cytosol] + L-Valine [cytosol]
   Genes: fig_6666666_879901_peg_425 or fig_6666666_879901_peg_50 or (fig_6666666_879901_peg_422 and fig_6666666_879901_peg_423 and fig_6666666_879901_peg_426) or (fig_6666666_879901_peg_422 and fig_6666666_879901_peg_425 and fig_6666666_879901_peg_806) or (fig_6666666_879901_peg_426 and fig_6666666_879901_peg_50 and fig_6666666_879901_peg_610) or (fig_6666666_879901_peg_4069 and fig_6666666_879901_peg_4070 and fig_6666666_879901_peg_4071 and fig_6666666_879901_peg_4072)

197. L-valine reversible transport via proton symport (periplasm)
   H+ [periplasm] + L-Valine [periplasm] ⇌ H+ [cytosol] + L-Valine [cytosol]
   Genes: fig_6666666_879901_peg_2083

198. D-xylose transport via ABC system (periplasm)
   ATP [cytosol] + H2O [cytosol] + D-Xylose [periplasm] → ADP [cytosol] + H+ [cytosol] + Phosphate [cytosol] + D-Xylose [cytosol]
   Genes: (fig_6666666_879901_peg_2950 and fig_6666666_879901_peg_3078) or (fig_6666666_879901_peg_3078 and fig_6666666_879901_peg_3966) or (fig_6666666_879901_peg_2950 and fig_6666666_879901_peg_3078 and fig_6666666_879901_peg_3966)

199. D-xylose transport in via proton symport (periplasm)
   H+ [periplasm] + D-Xylose [periplasm] → H+ [cytosol] + D-Xylose [cytosol]
   Genes: fig_6666666_879901_peg_557

200. Zinc transport out via antiport (periplasm)
   Zinc [cytosol] + H+ [periplasm] + Potassium [periplasm] → H+ [cytosol] + Potassium [cytosol] + Zinc [periplasm]
   Genes: fig_6666666_879901_peg_2913 or (fig_6666666_879901_peg_1456 and fig_6666666_879901_peg_1699) or (fig_6666666_879901_peg_1456 and fig_6666666_879901_peg_1699 and fig_6666666_879901_peg_2913)

201. L-arabinose transport via ABC system (periplasm), EC 3.6.3.17
   ATP [cytosol] + H2O [cytosol] + L-Arabinose [periplasm] → ADP [cytosol] + L-Arabinose [cytosol] + H+ [cytosol] + Phosphate [cytosol]
   Genes: (fig_6666666_879901_peg_1076 and fig_6666666_879901_peg_1077) or (fig_6666666_879901_peg_1076 and fig_6666666_879901_peg_1077 and fig_6666666_879901_peg_1078) or (fig_6666666_879901_peg_1076 and fig_6666666_879901_peg_1078 and fig_6666666_879901_peg_3079)

202. L-arabinose transport via proton symport (periplasm)
   L-Arabinose [periplasm] + H+ [periplasm] ⇌ L-Arabinose [cytosol] + H+ [cytosol]
   Genes: fig_6666666_879901_peg_2087

203. L-arabinose transport via proton antiport (periplasm)
   L-Arabinose [cytosol] + H+ [periplasm] → H+ [cytosol] + L-Arabinose [periplasm]
   Genes: fig_6666666_879901_peg_3161

204. L-arginine transport via ABC system (periplasm), EC 3.6.3.21
   ATP [cytosol] + H2O [cytosol] + L-Arginine [periplasm] → ADP [cytosol] + L-Arginine [cytosol] + H+ [cytosol] + Phosphate [cytosol]
   Genes: (fig_6666666_879901_peg_12 and fig_6666666_879901_peg_1482) or (fig_6666666_879901_peg_1216 and fig_6666666_879901_peg_1217) or (fig_6666666_879901_peg_1216 and fig_6666666_879901_peg_1482) or (fig_6666666_879901_peg_1492 and fig_6666666_879901_peg_1832) or (fig_6666666_879901_peg_12 and fig_6666666_879901_peg_1482 and fig_6666666_879901_peg_1832) or (fig_6666666_879901_peg_1216 and fig_6666666_879901_peg_1217 and fig_6666666_879901_peg_1482) or (fig_6666666_879901_peg_12 and fig_6666666_879901_peg_1482 and fig_6666666_879901_peg_1491 and fig_6666666_879901_peg_1832) or (fig_6666666_879901_peg_1216 and fig_6666666_879901_peg_1217 and fig_6666666_879901_peg_1218 and fig_6666666_879901_peg_1219) or (fig_6666666_879901_peg_4069 and fig_6666666_879901_peg_4070 and fig_6666666_879901_peg_4071 and fig_6666666_879901_peg_4072)

205. L-arginine transport out via proton antiport (cytoplasm to periplasm)
   L-Arginine [cytosol] + H+ [periplasm] → H+ [cytosol] + L-Arginine [periplasm]
   Genes: fig_6666666_879901_peg_1545

206. Lysine/Cadaverine antiporter (periplasm)
   1,5-Diaminopentane [cytosol] + H+ [periplasm] + L-Lysine [periplasm] → H+ [cytosol] + L-Lysine [cytosol] + 1,5-Diaminopentane [periplasm]
   Genes: fig_6666666_879901_peg_839

207. L-lysine transport out via proton antiport (cytoplasm to periplasm)
   L-Lysine [cytosol] + H+ [periplasm] → H+ [cytosol] + L-Lysine [periplasm]
   Genes: fig_6666666_879901_peg_1545 or fig_6666666_879901_peg_1639

208. L-lysine transport via ABC system (periplasm), EC 3.6.3.21
   ATP [cytosol] + H2O [cytosol] + L-Lysine [periplasm] → ADP [cytosol] + H+ [cytosol] + L-Lysine [cytosol] + Phosphate [cytosol]
   Genes: (fig_6666666_879901_peg_1216 and fig_6666666_879901_peg_1217) or (fig_6666666_879901_peg_1216 and fig_6666666_879901_peg_1482) or (fig_6666666_879901_peg_1492 and fig_6666666_879901_peg_1832) or (fig_6666666_879901_peg_1216 and fig_6666666_879901_peg_1217 and fig_6666666_879901_peg_1482) or (fig_6666666_879901_peg_1216 and fig_6666666_879901_peg_1494 and fig_6666666_879901_peg_3911) or (fig_6666666_879901_peg_3911 and fig_6666666_879901_peg_3935 and fig_6666666_879901_peg_687) or (fig_6666666_879901_peg_1216 and fig_6666666_879901_peg_1217 and fig_6666666_879901_peg_1218 and fig_6666666_879901_peg_1219)

209. Chromate transport via ABC system (periplasm)
   ATP [cytosol] + H2O [cytosol] + Chromate [periplasm] → ADP [cytosol] + H+ [cytosol] + Phosphate [cytosol] + Chromate [cytosol]
   Genes: fig_6666666_879901_peg_511 and fig_6666666_879901_peg_512

210. Chromate transport out via proton antiport (cytoplasm to periplasm)
   H+ [periplasm] + Chromate [cytosol] → H+ [cytosol] + Chromate [periplasm]
   Genes: fig_6666666_879901_peg_1370

211. L-cysteine export via ABC system (cytoplasm to periplasm), EC 3.6.3.21
   ATP [cytosol] + L-Cysteine [cytosol] + H2O [cytosol] → ADP [cytosol] + H+ [cytosol] + Phosphate [cytosol] + L-Cysteine [periplasm]
   Genes: fig_6666666_879901_peg_366 and fig_6666666_879901_peg_367

212. L-cysteine uptake via ABC system (periplasm), EC 3.6.3.21
   ATP [cytosol] + H2O [cytosol] + L-Cysteine [periplasm] → ADP [cytosol] + L-Cysteine [cytosol] + H+ [cytosol] + Phosphate [cytosol]
   Genes: fig_6666666_879901_peg_2557 and fig_6666666_879901_peg_2558 and fig_6666666_879901_peg_2559

213. L-cysteine export via facilitated transport
   L-Cysteine [cytosol] → L-Cysteine [periplasm]
   Genes: fig_6666666_879901_peg_2616 or fig_6666666_879901_peg_2635 or fig_6666666_879901_peg_3021 or fig_6666666_879901_peg_987

214. D-arabinose transport via ABC system (periplasm)
   ATP [cytosol] + H2O [cytosol] + D Arabinose [periplasm] → ADP [cytosol] + H+ [cytosol] + Phosphate [cytosol] + D Arabinose [cytosol]
   Genes: (fig_6666666_879901_peg_1076 and fig_6666666_879901_peg_1077) or (fig_6666666_879901_peg_1076 and fig_6666666_879901_peg_1077 and fig_6666666_879901_peg_1078) or (fig_6666666_879901_peg_1076 and fig_6666666_879901_peg_1078 and fig_6666666_879901_peg_2322) or (fig_6666666_879901_peg_1076 and fig_6666666_879901_peg_1078 and fig_6666666_879901_peg_3079)

215. D-arabinose transport via proton antiport (periplasm)
   H+ [periplasm] + D Arabinose [cytosol] → H+ [cytosol] + D Arabinose [periplasm]
   Genes: fig_6666666_879901_peg_2627 or fig_6666666_879901_peg_3161

216. D-arabinose transport via proton symport (periplasm)
   H+ [periplasm] + D Arabinose [periplasm] → H+ [cytosol] + D Arabinose [cytosol]
   Genes: fig_6666666_879901_peg_2087 or fig_6666666_879901_peg_2827

217. Iron (II) transport via ABC system (GTP) (periplasm)
   GTP [cytosol] + H2O [cytosol] + Fe2+ [periplasm] → Fe2+ [cytosol] + GDP [cytosol] + H+ [cytosol] + Phosphate [cytosol]
   Genes: fig_6666666_879901_peg_3719

218. Iron(II) transport out via antiport (periplasm)
   Fe2+ [cytosol] + H+ [periplasm] + Potassium [periplasm] → H+ [cytosol] + Potassium [cytosol] + Fe2+ [periplasm]
   Genes: fig_6666666_879901_peg_2913 or (fig_6666666_879901_peg_1456 and fig_6666666_879901_peg_1699) or (fig_6666666_879901_peg_1456 and fig_6666666_879901_peg_1699 and fig_6666666_879901_peg_2913)

219. Glutathione export via ABC system (cytoplasm to periplasm)
   ATP [cytosol] + Reduced glutathione [cytosol] + H2O [cytosol] → ADP [cytosol] + H+ [cytosol] + Phosphate [cytosol] + Reduced glutathione [periplasm]
   Genes: fig_6666666_879901_peg_366 and fig_6666666_879901_peg_367

220. Reduced glutathione via ABC system (periplasm)
   ATP [cytosol] + H2O [cytosol] + Reduced glutathione [periplasm] → ADP [cytosol] + Reduced glutathione [cytosol] + H+ [cytosol] + Phosphate [cytosol]
   Genes: (fig_6666666_879901_peg_1620 and fig_6666666_879901_peg_2264) or (fig_6666666_879901_peg_1619 and fig_6666666_879901_peg_1620 and fig_6666666_879901_peg_2264)

221. Spermidine transport via ABC system (periplasm), EC 3.6.3.31
   ATP [cytosol] + H2O [cytosol] + Spermidine [periplasm] → ADP [cytosol] + H+ [cytosol] + Phosphate [cytosol] + Spermidine [cytosol]
   Genes: fig_6666666_879901_peg_3706 or (fig_6666666_879901_peg_2677 and fig_6666666_879901_peg_3706 and fig_6666666_879901_peg_990) or (fig_6666666_879901_peg_1899 and fig_6666666_879901_peg_3701 and fig_6666666_879901_peg_3705 and fig_6666666_879901_peg_3706)

222. Spermidine transport out via proton antiport (periplasm)
   Spermidine [cytosol] + H+ [periplasm] → H+ [cytosol] + Spermidine [periplasm]
   Genes: fig_6666666_879901_peg_3299

223. Succinate transport via proton symport (2 H) (periplasm)
   2 H+ [periplasm] + Succinate [periplasm] → 2 H+ [cytosol] + Succinate [cytosol]
   Genes: fig_6666666_879901_peg_1130

224. Tartrate/succinate antiporter (periplasm)
   Succinate [cytosol] + L-tartrate [periplasm] ⇌ L-tartrate [cytosol] + Succinate [periplasm]
   Genes: fig_6666666_879901_peg_2904

225. L-threonine transport via ABC system (periplasm)
   ATP [cytosol] + H2O [cytosol] + L-Threonine [periplasm] → ADP [cytosol] + H+ [cytosol] + Phosphate [cytosol] + L-Threonine [cytosol]
   Genes: fig_6666666_879901_peg_425 or fig_6666666_879901_peg_50 or (fig_6666666_879901_peg_422 and fig_6666666_879901_peg_425 and fig_6666666_879901_peg_806) or (fig_6666666_879901_peg_426 and fig_6666666_879901_peg_50 and fig_6666666_879901_peg_610)

226. L-threonine efflux transport via proton antiport (periplasm)
   L-Threonine [cytosol] + H+ [periplasm] → H+ [cytosol] + L-Threonine [periplasm]
   Genes: fig_6666666_879901_peg_528

227. L-threonine  via sodium symport (periplasm)
   Sodium [periplasm] + L-Threonine [periplasm] → Sodium [cytosol] + L-Threonine [cytosol]
   Genes: fig_6666666_879901_peg_2086